Starch and sucrose metabolism in Secundilactobacillus oryzae JCM 18671
Subsystem of Lactobacillus oryzae JCM 18671 (Tjmoutinho/Lactobacillus), a genome-scale metabolic model of Secundilactobacillus oryzae JCM 18671. It holds 5 reactions and 3 genes.
The model file names no subsystems; reactions are grouped by the subsystem or pathway that their identifiers have in BiGG, VMH, KEGG or MetaCyc, so a group may be only a fragment of its pathway.

- Phosphate + TRHL <-> D-Glucose + beta-D-Glucose 1-phosphate in the cytosol. alpha,alpha-Trehalose:orthophosphate beta-D-glucosyltransferase (EC 2.4.1.64), encoded by 1291743_._3_._peg_._234.
- Phosphate + Maltose <-> D-Glucose + beta-D-Glucose 1-phosphate in the cytosol. Maltose:phosphate 1-beta-D-glucosyltransferase (EC 2.4.1.8), encoded by 1291743_._3_._peg_._234.
- H2O + Amylotriose <-> D-Glucose + Maltose in the cytosol. Maltodextrin glucosidase (maltotriose) (EC 2.4.1.8, 3.2.1.20), encoded by 1291743_._3_._peg_._246.
- H2O + Maltose -> 2 D-Glucose in the cytosol. maltose glucohydrolase (EC 3.2.1.20), encoded by 1291743_._3_._peg_._246.
- beta-D-Glucose 1-phosphate <-> beta-D-Glucose 6-phosphate in the cytosol. beta-D-Glucose 1-phosphate 1,6-phosphomutase (EC 5.4.2.6), encoded by 1291743_._3_._peg_._232 or 1291743_._3_._peg_._232.